One subsystem of Diaphorobacter-nitroreducens (paromita98/RECONSTRUCTION-OF-GENOME-SCALE-METABOLIC-MODEL), a genome-scale metabolic model of Diaphorobacter nitroreducens: 14 reactions and 4 genes.

reaction | equation | compartment | EC | gene rule | PMID
S-adenosyl-L-methionine:3-hexaprenyl-4,5-dihydroxylate O-methyltransferase | S-Adenosyl-L-methionine + 3-Hexaprenyl-4,5-dihydroxybenzoate ⇌ H+ + S-Adenosyl-homocysteine + 3-Hexaprenyl-4-hydroxy-5-methoxybenzoate | cytosol | 2.1.1.114 | NZ_CP016278_1_1543076_1542372 | -
S-adenosyl-L-methionine:2-nonaprenyl-3-methyl-5-hydroxy-6-methoxy-1,4-benzoquinone 3-O-methyltransferase | S-Adenosyl-L-methionine + 3-Demethylubiquinone-9 ⇌ S-Adenosyl-homocysteine + Ubiquinone-9 | cytosol | 2.1.1.64 | NZ_CP016278_1_1543061_1542366 | -
5-demethylubiquinone-8 methyltransferase | S-Adenosyl-L-methionine + 2-Octaprenyl-3-methyl-5-hydroxy-6-methoxy-1,4-benzoquinol ⇌ H+ + S-Adenosyl-homocysteine + Ubiquinol-8 | cytosol | 2.1.1.64 | NZ_CP016278_1_1543061_1542366 | -
3-demethylubiquinone-9 3-o-methyltransferase | S-Adenosyl-L-methionine + 2-Octaprenyl-3-methyl-5-hydroxy-6-methoxy-1,4-benzoquinone ⇌ H+ + S-Adenosyl-homocysteine + Ubiquinone-8 | cytosol | 2.1.1.64 | NZ_CP016278_1_1543061_1542366 | -
S-adenosyl-L-methionine:2-hexaprenyl-3-methyl-5-hydroxy-6-methoxy-1,4-benzoquinone 3-O-methyltransferase | S-Adenosyl-L-methionine + 2-Hexaprenyl-3-methyl-5-hydroxy-6-methoxy-1,4-benzoquinone ⇌ S-Adenosyl-homocysteine + Ubiquinone-6 | cytosol | 2.1.1.114 | NZ_CP016278_1_1543076_1542372 | -
S-adenosyl-L-methionine:3-Polyprenyl-4,5-dihydroxylate5-O-methyltransferase | S-Adenosyl-L-methionine + 3-Polyprenyl-4,5-dihydroxybenzoate ⇌ H+ + S-Adenosyl-homocysteine + 3-Polyprenyl-4-hydroxy-5-methoxybenzoate | cytosol | 2.1.1.114 | NZ_CP016278_1_1543076_1542372 | -
R08781 | S-Adenosyl-L-methionine + 2-Polyprenyl-3-methyl-5-hydroxy-6-methoxy-1,4-benzoquinone ⇌ H+ + S-Adenosyl-homocysteine + Q | cytosol | 2.1.1.64 | NZ_CP016278_1_1543061_1542366 | -
rxn03391 | S-Adenosyl-L-methionine + 2-Hexaprenyl-6-methoxy-1,4-benzoquinone → H+ + S-Adenosyl-homocysteine + 2-Hexaprenyl-3-methyl-6-methoxy-1,4-benzoquinone | cytosol | 2.1.1.201 | NZ_CP016278_1_2344291_2343566 | -
rxn03397_c0 | S-Adenosyl-L-methionine + 2-Octaprenyl-6-methoxy-1,4-benzoquinone → H+ + S-Adenosyl-homocysteine + 2-Octaprenyl-3-methyl-6-methoxy-1,4-benzoquinone | cytosol | 2.1.1.201 | NZ_CP016278_1_2344291_2343566 | -
rxn03894 | 4-Hydroxybenzoate + all-trans-Hexaprenyl diphosphate → PPi + H+ + 3-Hexaprenyl-4-hydroxybenzoate | cytosol | 2.5.1.39 | NZ_CP016278_1_2859521_2858607 | -
solanesyl-diphosphate:4-hydroxybenzoate nonaprenyltransferase | 4-Hydroxybenzoate + Solanesyl diphosphate → PPi + H+ + Nonaprenyl-4-hydroxybenzoate | cytosol | 2.5.1.39 | NZ_CP016278_1_2859521_2858607 | -
2-Octaprenyl-6-methoxy-benzoquinol methylase | S-Adenosyl-L-methionine + 2-Octaprenyl-6-methoxy-1,4-benzoquinol → H+ + S-Adenosyl-homocysteine + 2-Octaprenyl3-methyl-6-methoxy- 1,4-benzoquinol | cytosol | 2.1.1.201 | NZ_CP016278_1_2344291_2343566 | -
(2E,6E)-farnesyl-diphosphate:isopentenyl-diphosphate farnesyltranstransferase (adding 7 isopentenyl units) | Farnesyldiphosphate + 7 Isopentenyldiphosphate → 7 PPi + 7 H+ + all trans Decaprenyl diphosphate | cytosol | 2.5.1.91 | - | -
R08774 | S-Adenosyl-L-methionine + 2-Polyprenyl-6-methoxy-1,4-benzoquinone → H+ + S-Adenosyl-homocysteine + 2-Polyprenyl-3-methyl-6-methoxy-1,4-benzoquinone | cytosol | 2.1.1.201 | NZ_CP016278_1_2344291_2343566 | -

Genes: NZ_CP016278_1_1543076_1542372, NZ_CP016278_1_2344291_2343566, NZ_CP016278_1_2859521_2858607, NZ_CP016278_1_1543061_1542366

Subsystem: ubiquinol-10 biosynthesis (eukaryotic)